(5Z)-dodecenoate biosynthesis I in Blautia producta
Subsystem of YL58 (AGStecher/OMM12-Resource), a genome-scale metabolic model of Blautia producta. It holds 57 reactions and 8 genes.

reaction | equation | compartment | EC | gene rule | PMID
Dodecanoyl-[acyl-carrier protein]:malonyl-CoA C-acyltransferase(decarboxylating, oxoacyl- and enoyl-reducing) | H+ + NADH + (2E)-Dodecenoyl-[acp] => NAD + Dodecanoyl-ACP | cytosol | 1.3.1.9 | QQQ91726_1 or QQQ93927_1 | -
dodecanoyl-[acyl-carrier-protein]:malonyl-[acyl-carrier-protein] C-acyltransferase (decarboxylating) | H+ + Dodecanoyl-ACP + Malonyl-acyl-carrierprotein- => CO2 + 3-oxotetradecanoyl-acp + ACP | cytosol | 2.3.1.179, 2.3.1.41 | QQQ91726_1 or QQQ92462_1 or QQQ93855_1 or QQQ93861_1 or QQQ93883_1 or QQQ93919_1 | -
(3R)-3-Hydroxytetradecanoyl-[acyl-carrier-protein]:NADP+ oxidoreductase | NADP + HMA <=> H+ + NADPH + 3-oxotetradecanoyl-acp | cytosol | 2.3.1.86 | QQQ91726_1 or QQQ92461_1 | -
(3R)-3-Hydroxybutanoyl-[acyl-carrier-protein] hydro-lyase | (R)-3-Hydroxybutanoyl-[acyl-carrier protein] => H2O + But-2-enoyl-[acyl-carrier protein] | cytosol | 4.2.1.59, 4.2.1.58, 4.2.1.60, 4.2.1.61 | - | -
Butyryl-[acyl-carrier protein]:malonyl-CoA C-acyltransferase(decarboxylating, oxoacyl- and enoyl-reducing) | H+ + NADH + But-2-enoyl-[acyl-carrier protein] => NAD + Butyryl-ACP | cytosol | 1.3.1.9 | QQQ91726_1 or QQQ93927_1 | -
butyryl-[acyl-carrier protein]:malonyl-[acyl-carrier-protein] C-acyltransferase (decarboxylating) | H+ + Butyryl-ACP + Malonyl-acyl-carrierprotein- => CO2 + 3-Oxohexanoyl-[acp] + ACP | cytosol | 2.3.1.179, 2.3.1.41 | QQQ91726_1 or QQQ92462_1 or QQQ93855_1 or QQQ93861_1 or QQQ93883_1 or QQQ93919_1 | -
(3R)-3-Hydroxyhexanoyl-[acyl-carrier-protein]:NADP+ oxidoreductase | NADP + D-3-Hydroxyhexanoyl-[acp] <=> H+ + NADPH + 3-Oxohexanoyl-[acp] | cytosol | 2.3.1.86 | QQQ91726_1 or QQQ92461_1 | -
3-hydroxyacyl-[acyl-carrier-protein] dehydratase (n-C4:0) | (R)-3-Hydroxyacyl-[acyl-carrier protein] <=> H2O + But-2-enoyl-[acyl-carrier protein] | cytosol | 4.2.1.59, 4.2.1.58, 4.2.1.60, 4.2.1.61 | - | -
(3R)-3-Hydroxybutanoyl-[acyl-carrier-protein] hydro-lyase | D-3-Hydroxyhexanoyl-[acp] <=> H2O + (2E)-Hexenoyl-[acp] | cytosol | 2.3.1.86 | QQQ91726_1 | -
Hexanoyl-[acyl-carrier protein]:malonyl-CoA C-acyltransferase(decarboxylating, oxoacyl- and enoyl-reducing) | H+ + NADH + (2E)-Hexenoyl-[acp] => NAD + Hexanoyl-ACP | cytosol | 1.3.1.9 | QQQ91726_1 or QQQ93927_1 | -
hexanoyl-[acyl-carrier protein]:malonyl-[acyl-carrier-protein] C-acyltransferase (decarboxylating) | H+ + Hexanoyl-ACP + Malonyl-acyl-carrierprotein- => CO2 + 3-oxooctanoyl-acp + ACP | cytosol | 2.3.1.179, 2.3.1.41 | QQQ91726_1 or QQQ92462_1 or QQQ93855_1 or QQQ93861_1 or QQQ93883_1 or QQQ93919_1 | -
(3R)-3-Hydroxyoctanoyl-[acyl-carrier-protein]:NADP+ oxidoreductase | NADP + (R)-3-Hydroxyoctanoyl-[acyl-carrier protein] <=> H+ + NADPH + 3-oxooctanoyl-acp | cytosol | 2.3.1.86 | QQQ91726_1 or QQQ92461_1 | -
(3R)-3-Hydroxypalmitoyl-[acyl-carrier-protein] hydro-lyase | R-3-hydroxypalmitoyl-acyl-carrierprotein- <=> H2O + (2E)-Hexadecenoyl-[acp] | cytosol | 2.3.1.86 | QQQ91726_1 | -
Hexadecanoyl-[acyl-carrier protein]:malonyl-CoA C-acyltransferase(decarboxylating, oxoacyl- and enoyl-reducing) | H+ + NADH + (2E)-Hexadecenoyl-[acp] => NAD + hexadecanoyl-acp | cytosol | 1.3.1.9 | QQQ91726_1 or QQQ93927_1 | -
trans hexadecenoyl-[acp] reductase | H+ + NADH + (2E)-Hexadecenoyl-[acp] => NAD + Palmitoyl-ACP | cytosol | 1.3.1.9 | QQQ93927_1 | -
3-oxoacyl-[acyl-carrier-protein] synthase (n-C18:0) | H+ + Malonyl-acyl-carrierprotein- + Palmitoyl-ACP => CO2 + ACP + 3-Oxooctadecanoyl-[acyl-carrier protein] | cytosol | 2.3.1.179, 2.3.1.41 | QQQ92462_1 | -
3-oxoacyl-[acyl-carrier-protein] reductase (n-C18:0) | H+ + NADPH + 3-Oxooctadecanoyl-[acyl-carrier protein] <=> NADP + R-3-Hydroxyoctadecanoyl-acyl-carrierprotein- | cytosol | 1.1.1.100 | QQQ92461_1 | -
3-hydroxyacyl-[acyl-carrier-protein] dehydratase (n-C18:0) | R-3-Hydroxyoctadecanoyl-acyl-carrierprotein- => H2O + trans-octadec-2-enoyl-[acyl-carrier protein] | cytosol | 4.2.1.59, 4.2.1.58, 4.2.1.60, 4.2.1.61 | - | -
(3R)-3-Hydroxybutanoyl-[acyl-carrier-protein] hydro-lyase | (R)-3-Hydroxyoctanoyl-[acyl-carrier protein] => H2O + (2E)-Octenoyl-[acp] | cytosol | 2.3.1.86 | QQQ91726_1 | -
Octanoyl-[acyl-carrier protein]:malonyl-CoA C-acyltransferase(decarboxylating, oxoacyl- and enoyl-reducing) | H+ + NADH + (2E)-Octenoyl-[acp] => NAD + Octanoyl-ACP | cytosol | 1.3.1.9 | QQQ91726_1 or QQQ93927_1 | -
Octanoyl-[acyl-carrier protein]:malonyl-[acyl-carrier-protein] C-acyltransferase (decarboxylating) | H+ + Octanoyl-ACP + Malonyl-acyl-carrierprotein- => CO2 + 3-oxodecanoyl-acp + ACP | cytosol | 2.3.1.179, 2.3.1.41 | QQQ91726_1 or QQQ92462_1 or QQQ93855_1 or QQQ93861_1 or QQQ93883_1 or QQQ93919_1 | -
(3R)-3-Hydroxydecanoyl-[acyl-carrier-protein]:NADP+ oxidoreductase | H+ + NADPH + 3-oxodecanoyl-acp => NADP + (R)-3-Hydroxydecanoyl-[acyl-carrier protein] | cytosol | 2.3.1.86 | QQQ91726_1 or QQQ92461_1 | -
(3R)-3-Hydroxybutanoyl-[acyl-carrier-protein] hydro-lyase | (R)-3-Hydroxydecanoyl-[acyl-carrier protein] <=> H2O + (2E)-Decenoyl-[acp] | cytosol | 2.3.1.86 | QQQ91726_1 | -
Decanoyl-[acyl-carrier protein]:malonyl-CoA C-acyltransferase(decarboxylating, oxoacyl- and enoyl-reducing) | H+ + NADH + (2E)-Decenoyl-[acp] => NAD + Decanoyl-ACP | cytosol | 1.3.1.9 | QQQ91726_1 or QQQ93927_1 | -
Decanoyl-[acyl-carrier protein]:malonyl-[acyl-carrier-protein] C-acyltransferase (decarboxylating) | H+ + Decanoyl-ACP + Malonyl-acyl-carrierprotein- => CO2 + 3-oxododecanoyl-acp + ACP | cytosol | 2.3.1.179, 2.3.1.41 | QQQ91726_1 or QQQ92462_1 or QQQ93855_1 or QQQ93861_1 or QQQ93883_1 or QQQ93919_1 | -
(3R)-3-Hydroxydodecanoyl-[acyl-carrier-protein]:NADP+ oxidoreductase | NADP + D-3-Hydroxydodecanoyl-[acp] <=> H+ + NADPH + 3-oxododecanoyl-acp | cytosol | 2.3.1.86 | QQQ91726_1 or QQQ92461_1 | -
(3R)-3-Hydroxypalmitoyl-[acyl-carrier-protein] hydro-lyase | HMA <=> H2O + (2E)-Tetradecenoyl-[acp] | cytosol | 2.3.1.86 | QQQ91726_1 | -
Tetradecanoyl-[acyl-carrier protein]:malonyl-CoA C-acyltransferase(decarboxylating, oxoacyl- and enoyl-reducing) | H+ + NADH + (2E)-Tetradecenoyl-[acp] => NAD + Myristoyl-ACP | cytosol | 1.3.1.9 | QQQ91726_1 or QQQ93927_1 | -
Tetradecanoyl-[acyl-carrier protein]:malonyl-[acyl-carrier-protein] C-acyltransferase (decarboxylating) | H+ + Myristoyl-ACP + Malonyl-acyl-carrierprotein- => CO2 + 3-oxohexadecanoyl-acp + ACP | cytosol | 2.3.1.179, 2.3.1.41 | QQQ91726_1 or QQQ92462_1 or QQQ93855_1 or QQQ93861_1 or QQQ93883_1 or QQQ93919_1 | -
(3R)-3-Hydroxypalmitoyl-[acyl-carrier-protein]:NADP+ oxidoreductase | NADP + R-3-hydroxypalmitoyl-acyl-carrierprotein- <=> H+ + NADPH + 3-oxohexadecanoyl-acp | cytosol | 2.3.1.86 | QQQ91726_1 or QQQ92461_1 | -
(3R)-3-Hydroxybutanoyl-[acyl-carrier protein]:NADP+ oxidoreductase | NADP + (R)-3-Hydroxybutanoyl-[acyl-carrier protein] <=> H+ + NADPH + Acetoacetyl-ACP | cytosol | 2.3.1.86 | QQQ91726_1 or QQQ92461_1 | -
acyl-[acyl-carrier-protein]:NAD+ oxidoreductase | H+ + NADH + trans-2,3-Dehydroacyl-[acyl-carrier protein] => NAD + Acyl-[acyl-carrier protein] | cytosol | 1.3.1.9 | QQQ93927_1 | -
(3R)-3-Hydroxypalmitoyl-[acyl-carrier protein] hydro-lyase | R-3-hydroxypalmitoyl-acyl-carrierprotein- <=> H2O + 2-Hexadecenoyl-[acyl-carrier protein] | cytosol | 4.2.1.59, 4.2.1.58, 4.2.1.60, 4.2.1.61 | - | -
rxn07579 | H+ + NADH + (2E)-Octadecenoyl-[acp] => NAD + Stearoyl-[acyl-carrier protein] | cytosol | 1.3.1.9 | QQQ93927_1 | -
3-oxoacyl-[acyl-carrier-protein] synthase (n-C12:1) | H+ + Malonyl-acyl-carrierprotein- + cis-dec-3-enoyl-[acyl-carrier protein] => CO2 + ACP + 3-oxo-cis-dodec-5-enoyl-[acyl-carrier protein] | cytosol | 2.3.1.179, 2.3.1.41 | QQQ92462_1 | -
3-oxoacyl-[acyl-carrier-protein] reductase (n-C12:1) | H+ + NADPH + 3-oxo-cis-dodec-5-enoyl-[acyl-carrier protein] <=> NADP + (R)-3-hydroxy-cis-dodec-5-enoyl-[acyl-carrier protein] | cytosol | 1.1.1.100 | QQQ92461_1 | -
3-hydroxyacyl-[acyl-carrier-protein] dehydratase (n-C12:1) | (R)-3-hydroxy-cis-dodec-5-enoyl-[acyl-carrier protein] => H2O + trans-3-cis-5-dodecenoyl-[acyl-carrier protein] | cytosol | 4.2.1.59, 4.2.1.58, 4.2.1.60, 4.2.1.61 | - | -
enoyl-[acyl-carrier-protein] reductase (NADH) (n-C12:1) | H+ + NADH + trans-3-cis-5-dodecenoyl-[acyl-carrier protein] <=> NAD + cis-dodec-5-enoyl-[acyl-carrier protein] | cytosol | 1.3.1.9 | QQQ93927_1 | -
3-oxoacyl-[acyl-carrier-protein] synthase (n-C14:1) | H+ + Malonyl-acyl-carrierprotein- + cis-dodec-5-enoyl-[acyl-carrier protein] => CO2 + ACP + 3-oxo-cis-myristol-7-eoyl-[acyl-carrier protein] | cytosol | 2.3.1.179, 2.3.1.41 | QQQ92462_1 | -
3-oxoacyl-[acyl-carrier-protein] reductase (n-C14:1) | H+ + NADPH + 3-oxo-cis-myristol-7-eoyl-[acyl-carrier protein] <=> NADP + (R)-3-hydroxy-cis-myristol-7-eoyl-[acyl-carrier protein] | cytosol | 1.1.1.100 | QQQ92461_1 | -
3-hydroxyacyl-[acyl-carrier-protein] dehydratase (n-C14:1) | (R)-3-hydroxy-cis-myristol-7-eoyl-[acyl-carrier protein] => H2O + trans-3-cis-7-myristoleoyl-[acyl-carrier protein] | cytosol | 4.2.1.59, 4.2.1.58, 4.2.1.60, 4.2.1.61 | - | -
enoyl-[acyl-carrier-protein] reductase (NADH) (n-C14:1) | H+ + NADH + trans-3-cis-7-myristoleoyl-[acyl-carrier protein] <=> NAD + Tetradecenoyl-ACP | cytosol | 1.3.1.9 | QQQ93927_1 | -
3-oxoacyl-[acyl-carrier-protein] synthase (n-C16:1) | H+ + Malonyl-acyl-carrierprotein- + Tetradecenoyl-ACP => CO2 + ACP + 3-oxo-cis-palm-9-eoyl-[acyl-carrier protein] | cytosol | 2.3.1.179, 2.3.1.41 | QQQ92462_1 | -
3-oxoacyl-[acyl-carrier-protein] reductase (n-C16:1) | H+ + NADPH + 3-oxo-cis-palm-9-eoyl-[acyl-carrier protein] <=> NADP + (R)-3-hydroxy-cis-palm-9-eoyl-[acyl-carrier protein] | cytosol | 1.1.1.100 | QQQ92461_1 | -
3-hydroxyacyl-[acyl-carrier-protein] dehydratase (n-C16:1) | (R)-3-hydroxy-cis-palm-9-eoyl-[acyl-carrier protein] => H2O + trans-3-cis-9-palmitoleoyl-[acyl-carrier protein] | cytosol | 4.2.1.59, 4.2.1.58, 4.2.1.60, 4.2.1.61 | - | -
enoyl-[acyl-carrier-protein] reductase (NADH) (n-C16:1) | H+ + NADH + trans-3-cis-9-palmitoleoyl-[acyl-carrier protein] <=> NAD + Hexadecenoyl-ACP | cytosol | 1.3.1.9 | QQQ93927_1 | -
3-oxoacyl-[acyl-carrier-protein] synthase (n-C18:1) | H+ + Malonyl-acyl-carrierprotein- + Hexadecenoyl-ACP => CO2 + ACP + 3-oxo-cis-vacc-11-enoyl-[acyl-carrier protein] | cytosol | 2.3.1.179, 2.3.1.41 | QQQ92462_1 | -
3-oxoacyl-[acyl-carrier-protein] reductase (n-C18:1) | H+ + NADPH + 3-oxo-cis-vacc-11-enoyl-[acyl-carrier protein] <=> NADP + (R)-3-hydroxy-cis-vacc-11-enoyl-[acyl-carrier protein] | cytosol | 1.1.1.100 | QQQ92461_1 | -
3-hydroxyacyl-[acyl-carrier-protein] dehydratase (n-C18:1) | (R)-3-hydroxy-cis-vacc-11-enoyl-[acyl-carrier protein] => H2O + trans-3-cis-11-vacceoyl-[acyl-carrier protein] | cytosol | 4.2.1.59, 4.2.1.58, 4.2.1.60, 4.2.1.61 | - | -
enoyl-[acyl-carrier-protein] reductase (NADH) (n-C18:1) | H+ + NADH + trans-3-cis-11-vacceoyl-[acyl-carrier protein] <=> NAD + Octadecenoyl-ACP | cytosol | 1.3.1.9 | QQQ93927_1 | -
b-ketoacyl synthetase (Iso-C14:0) | 12 H+ + 8 NADPH + 4 Malonyl-acyl-carrierprotein- + Iso-C6:0 ACP => 4 H2O + 4 CO2 + 8 NADP + 4 ACP + Iso-C14:0 ACP | cytosol | 2.3.1.179, 2.3.1.41 | QQQ92462_1 | -
b-ketoacyl synthetase (Iso-C15:0) | 12 H+ + 8 NADPH + 4 Malonyl-acyl-carrierprotein- + Iso-C7:0 ACP => 4 H2O + 4 CO2 + 8 NADP + 4 ACP + iso-C15:0 ACP | cytosol | 2.3.1.179, 2.3.1.41 | QQQ92462_1 | -
b-ketoacyl synthetase (C15:0) | 15 H+ + 10 NADPH + 5 Malonyl-acyl-carrierprotein- + Fatty Acid (n-C5:0 ACP) => 5 H2O + 5 CO2 + 10 NADP + 5 ACP + pentadecanoyl-ACP (n-C15:0ACP) | cytosol | 2.3.1.179, 2.3.1.41 | QQQ92462_1 | -
b-ketoacyl synthetase (Iso-C16:0) | 15 H+ + 10 NADPH + 5 Malonyl-acyl-carrierprotein- + Iso-C6:0 ACP => 5 H2O + 5 CO2 + 10 NADP + 5 ACP + Iso-C16:0 ACP | cytosol | 2.3.1.179, 2.3.1.41 | QQQ92462_1 | -
b-ketoacyl synthetase (C17:0) | 18 H+ + 12 NADPH + 6 Malonyl-acyl-carrierprotein- + Fatty Acid (n-C5:0 ACP) => 6 H2O + 6 CO2 + 12 NADP + 6 ACP + heptadecanoyl-ACP (n-C17:0ACP) | cytosol | 2.3.1.179, 2.3.1.41 | QQQ92462_1 | -
MALONYL-ACPDECARBOX-RXN | H+ + Malonyl-acyl-carrierprotein- => CO2 + Acetyl-ACP | cytosol | 2.3.1.179, 2.3.1.41 | QQQ92462_1 | -
Acyl-[acyl-carrier-protein]:malonyl-[acyl-carrier-protein] C-acyltransferase (decarboxylating) | H+ + Malonyl-acyl-carrierprotein- + Acetyl-ACP => CO2 + Acetoacetyl-ACP + ACP | cytosol | 2.3.1.179, 2.3.1.41 | QQQ91726_1 or QQQ92462_1 or QQQ93855_1 or QQQ93861_1 or QQQ93883_1 or QQQ93919_1 | -